One subsystem of AGORA 1.03 Streptococcus intermedius JTH08, a genome-scale metabolic model of Streptococcus intermedius JTH08: 59 reactions and 22 genes.

1. R07384
   CMP + 2 proton + Plasmenylethanolamine <=> 1-Alkenyl-2-acylglycerol + CDP-ethanolamine(1-)  (cytosol)
   Genes: g.27005.CDS.966

2. CDP-glycerol polyglycerophosphate glycerophosphotransferase
   N-Acetyl-beta-D-mannosaminyl-1,4-N-acetyl-D- glucosaminyldiphosphoundecaprenol + 45 CDPglycerol <=> 45 CMP + 45 proton + Prenol-45n teichoic acid  (cytosol)
   Genes: unknown gene

3. D-alanine-polyphosphoribitol ligase
   45 D-alanine + 45 ATP + Prenol-45n teichoic acid => 45 AMP + 45 Water + 45 Diphosphate + Prenol-45n teichoic acid-alanine substituted  (cytosol)
   Genes: g.27005.CDS.1310 and g.27005.CDS.1758 and g.27005.CDS.1362 and g.27005.CDS.1030

4. Teichoic acid D-alanine substituted export
   Peptidoglycan polymer (n-1 subunits) + Prenol-45n teichoic acid-alanine substituted <=> glycerol teichoic acid (n=45), linked, D-ala substituted + Undecaprenyl phosphate  (cytosol)
   Genes: unknown gene

5. UDP-N-acetylglucosamine:undecaprenylphosphate N-acetylglucosamine -1-phosphate transferase
   UDP-N-acetyl-alpha-D-glucosamine(2-) + Undecaprenyl phosphate => UMP + Undecaprenyl diphospho N-acetyl-glucosamine  (cytosol)
   Genes: g.27005.CDS.425

6. Minor teichoic acid synthesis (n=30)
   Water + 30 UDP-N-acetyl-D-galactosamine(2-) + 30 UDPglucose <=> minor teichoic acid (acetylgalactosamine glucose phosphate, n=30) + 30 UDP + 30 UMP  (cytosol)
   Genes: unknown gene

7. phospho-N-acetylmuramoyl-pentapeptide-transferase (gamma-glutamate), EC 2.7.8.13
   UDP-N-acetylmuramoyl-L-alanyl-gamma-D-glutamyl-L-lysyl-D-alanyl-D-alanine + Undecaprenyl phosphate => Undecaprenyl-diphospho-N-acetylmuramoyl-L-alanyl-gamma-D-glutamyl-L-lysyl-D-alanyl-D-alanine + UMP  (cytosol)
   Genes: g.27005.CDS.966

8. UDP-N-acetylglucosamine-N-acetylmuramyl-(pentapeptide)pyrophosphoryl-undecaprenol N-acetylglucosamine transferase, EC 2.4.1.227
   Undecaprenyl-diphospho-N-acetylmuramoyl-L-alanyl-gamma-D-glutamyl-L-lysyl-D-alanyl-D-alanine + UDP-N-acetyl-alpha-D-glucosamine(2-) => proton + Undecaprenyl-diphospho-N-acetylmuramoyl-(N-acetylglucosamine)-L-alanyl-gamma-D-glutamyl-L-lysyl-D-alanyl-D-alanine + UDP  (cytosol)
   Genes: g.27005.CDS.133

9. glutamine synthetase (uaaGgla), EC 6.3.1.2, 6.3.5.-
   ATP + Ammonium + Undecaprenyl-diphospho-N-acetylmuramoyl-(N-acetylglucosamine)-L-alanyl-gamma-D-glutamyl-L-lysyl-D-alanyl-D-alanine => ADP + proton + hydrogenphosphate + Undecaprenyl-diphospho-N-acetylmuramoyl-(N-acetylglucosamine)-L-alanyl-D-isoglutaminyl-L-lysyl-D-alanyl-D-alanine  (cytosol)
   Genes: g.27005.CDS.1718

10. phospho-N-acetylmuramoyl-pentapeptide-transferase (meso-2,6-diaminopimelate), EC 2.7.8.13
   Undecaprenyl phosphate + UDP-N-acetylmuramoyl-L-alanyl-D-glutamyl-meso-2,6-diaminopimeloyl-D-alanyl-D-alanine => Undecaprenyl-diphospho-N-acetylmuramoyl-L-alanyl-D-glutamyl-meso-2,6-diaminopimeloyl-D-alanyl-D-alanine + UMP  (cytosol)
   Genes: g.27005.CDS.966

11. UDP-N-acetylglucosamine-N-acetylmuramyl-(pentapeptide)pyrophosphoryl-undecaprenol N-acetylglucosamine transferase, EC 2.4.1.227
   UDP-N-acetyl-alpha-D-glucosamine(2-) + Undecaprenyl-diphospho-N-acetylmuramoyl-L-alanyl-D-glutamyl-meso-2,6-diaminopimeloyl-D-alanyl-D-alanine => proton + Undecaprenyl-diphospho-N-acetylmuramoyl-(N-acetylglucosamine)-L-ala-D-glu-meso-2,6-diaminopimeloyl-D-ala-D-ala + UDP  (cytosol)
   Genes: g.27005.CDS.133

12. glutamine synthetase (uaagmda), EC 6.3.1.2
   ATP + Ammonium + Undecaprenyl-diphospho-N-acetylmuramoyl-(N-acetylglucosamine)-L-ala-D-glu-meso-2,6-diaminopimeloyl-D-ala-D-ala => ADP + proton + hydrogenphosphate + Undecaprenyl-diphospho-N-acetylmuramoyl-(N-acetylglucosamine)-L-alanyl-D-glutaminyl-meso-2,6-diaminopimeloyl-D-alanyl-D-alanine  (cytosol)
   Genes: g.27005.CDS.1718

13. Peptidoglycan subunit synthesis
   Peptidoglycan polymer (n-1 subunits) + proton + Undecaprenyl-diphospho-N-acetylmuramoyl-(N-acetylglucosamine)-L-ala-D-glu-meso-2,6-diaminopimeloyl-D-ala-D-ala => Peptidoglycan polymer (n subunits) + carbon dioxide + Undecaprenyl diphosphate  (cytosol)
   Genes: g.27005.CDS.677 or g.27005.CDS.1842 or g.27005.CDS.247

14. undecaprenyl-diphosphatase
   Water + Undecaprenyl diphosphate => proton + hydrogenphosphate + Undecaprenyl phosphate  (cytosol)
   Genes: g.27005.CDS.692

15. Teichoic acid glucose substituted export
   Peptidoglycan polymer (n-1 subunits) + Prenol-45n teichoic acid-glucose substituted <=> glycerol teichoic acid (n=45), linked, glucose substituted + Undecaprenyl phosphate  (cytosol)
   Genes: unknown gene

16. Teichoic acid unsubstituted export
   Peptidoglycan polymer (n-1 subunits) + Prenol-45n teichoic acid <=> glycerol teichoic acid (n=45), linked, unsubstituted + Undecaprenyl phosphate  (cytosol)
   Genes: unknown gene

17. Polyglycerol-phosphate alpha-glucosyltransferase
   Prenol-45n teichoic acid + 45 UDPglucose <=> 45 proton + Prenol-45n teichoic acid-glucose substituted + 45 UDP  (cytosol)
   Genes: unknown gene

18. Ethanolamine ammonia-lyase, EC 4.3.1.7
   Ethanolamine => acetaldehyde + Ammonium  (cytosol)
   Genes: g.27005.CDS.581

19. glucosamine-1-phosphate N-acetyltransferase, EC 2.3.1.157, 2.3.1.4
   Acetyl-CoA + D-Glucosamine 1-phosphate => N-Acetyl-D-glucosamine 1-phosphate + Coenzyme A + proton  (cytosol)
   Genes: 591365.3.peg.528

20. glutamine synthetase (uaaAgld), EC 6.3.1.2
   ATP + Ammonium + Undecaprenyl-diphospho-N-acetylmuramoyl-(N-acetylglucosamine)-L-alanyl-D-glutamyl-L-lysyl-D-alanyl-D-alanine => ADP + proton + hydrogenphosphate + Undecaprenyl-diphospho-N-acetylmuramoyl-(N-acetylglucosamine)-L-alanyl-D-glutaminyl-L-lysyl-D-alanyl-D-alanine  (cytosol)
   Genes: g.27005.CDS.1718

21. Hexadecanoyl(palmitoyl)-glycerol-3-phosphate O-acyltransferase
   Glycerol 3-phosphate + fa6coa,Iso-C16:0 CoA Isohexadecanoyl-CoA <=> 1-hexadecanoyl-sn-glycerol 3-phosphate + Coenzyme A  (cytosol)
   Genes: g.27005.CDS.104 and g.27005.CDS.967

22. isoheptadecanoyl-UDP-glucosyltransferase (monoglucosyl)
   1,2-Diisoheptadecanoyl-sn-glycerol + UDPglucose <=> proton + Monoglucosyl-1,2 diisoheptadecanoylglycerol + UDP  (cytosol)
   Genes: unknown gene

23. isoheptadecanoyl-UDP-glucosyltransferase (diglucosyl)
   Monoglucosyl-1,2 diisoheptadecanoylglycerol + UDPglucose <=> Diglucosyl-1,2 diisoheptadecanoylglycerol + proton + UDP  (cytosol)
   Genes: unknown gene

24. isoheptadecanoyl-lipoteichoic acid synthesis (n=24), linked, unsubstituted
   24 CDPglycerol + Diglucosyl-1,2 diisoheptadecanoylglycerol <=> 24 CMP + 24 proton + Isoheptadecanoyllipoteichoic acid (n=24), linked, unsubstituted  (cytosol)
   Genes: unknown gene

25. Isoheptadecanoyl-lipoteichoic acid synthesis n=24 linked glucose substituted
   Isoheptadecanoyllipoteichoic acid (n=24), linked, unsubstituted + 24 UDPglucose <=> 24 proton + Isoheptadecanoyllipoteichoic acid (n=24), linked, glucose substituted + 24 UDP  (cytosol)
   Genes: unknown gene

26. Isoheptadecanoyl-lipoteichoic acid synthesis n=24 unlinked D-alanine substituted
   24 D-alanine + 24 ATP + Isoheptadecanoyllipoteichoic acid (n=24), linked, unsubstituted => 24 AMP + 24 Water + Isoheptadecanoyllipoteichoic acid (n=24), linked, D-alanine substituted + 24 Diphosphate  (cytosol)
   Genes: g.27005.CDS.1362

27. isoheptadecanoyl-lipoteichoic acid synthesis (n=24), linked, N-acetylglucosamine substituted
   Isoheptadecanoyllipoteichoic acid (n=24), linked, unsubstituted + 24 UDP-N-acetyl-alpha-D-glucosamine(2-) <=> 24 proton + Isoheptadecanoyllipoteichoic acid (n=24), linked, N-acetyl-D-glucosamine + 24 UDP  (cytosol)
   Genes: g.27005.CDS.425

28. phosphoglucosamine mutase, EC 5.4.2.10
   D-Glucosamine 1-phosphate <=> D-Glucosamine 6-phosphate  (cytosol)
   Genes: 591365.3.peg.1104

29. Stearoyl-glycerol-3-phosphate O-acyltransferase
   Glycerol 3-phosphate + Stearoyl-CoA (n-C18:0CoA) => 1-octadecanoyl-sn-glycerol 3-phosphate + Coenzyme A  (cytosol)
   Genes: g.27005.CDS.104 and g.27005.CDS.967

30. Stearoyl-UDP-glucosyltransferase monoglucosyl
   1,2-Diacyl-sn-glycerol (dioctadecanoyl, n-C18:0) + UDPglucose => proton + Monoglucosyl-1,2 distearoylglycerol + UDP  (cytosol)
   Genes: unknown gene

31. Stearoyl-UDP-glucosyltransferase diglucosyl
   Monoglucosyl-1,2 distearoylglycerol + UDPglucose => Diglucosyl-1,2 distearoylglycerol + proton + UDP  (cytosol)
   Genes: unknown gene

32. stearoyl-lipoteichoic acid synthesis (n=24), linked, unsubstituted
   24 CDPglycerol + Diglucosyl-1,2 distearoylglycerol <=> 24 CMP + 24 proton + Stearoyllipoteichoic acid (n=24), linked, unsubstituted  (cytosol)
   Genes: unknown gene

33. Stearoyl-lipoteichoic acsd synthesis n=24 linked glucose substituted
   Stearoyllipoteichoic acid (n=24), linked, unsubstituted + 24 UDPglucose <=> 24 proton + Stearoyllipoteichoic acid (n=24), linked, glucose substituted + 24 UDP  (cytosol)
   Genes: unknown gene

34. Stearoyl-lipoteichoic acid synthesis n=24 unlinked D-alanine substituted
   24 D-alanine + 24 ATP + Stearoyllipoteichoic acid (n=24), linked, unsubstituted => 24 AMP + 24 Water + 24 Diphosphate + Stearoyllipoteichoic acid (n=24), linked, D-alanine substituted  (cytosol)
   Genes: g.27005.CDS.1362

35. stearoyl-lipoteichoic acid synthesis (n=24), linked, N-acetylglucosamine substituted
   Stearoyllipoteichoic acid (n=24), linked, unsubstituted + 24 UDP-N-acetyl-alpha-D-glucosamine(2-) <=> 24 proton + Stearoyllipoteichoic acid (n=24), linked, N-acetyl-D-glucosamine + 24 UDP  (cytosol)
   Genes: g.27005.CDS.425

36. Tetradecanoyl-CoA(myristoyl)-glycerol-3-phosphate O-acyltransferase
   Glycerol 3-phosphate + Tetradecanoyl-CoA (n-C14:0CoA) <=> 1-tetradecanoyl-sn-glycerol 3-phosphate + Coenzyme A  (cytosol)
   Genes: g.27005.CDS.967 and g.27005.CDS.104

37. DTDP-4-Dehydrorhamnose 3, 5-Epimerase, EC 5.1.3.13
   dTDP-4-dehydro-6-deoxy-alpha-D-glucose(2-) => dTDP-4-dehydro-6-deoxy-L-mannose(2-)  (cytosol)
   Genes: g.27005.CDS.211

38. anteisoheptadecanoyl-lipoteichoic acid synthesis (n=24), linked, unsubstituted
   24 CDPglycerol + Diglucosyl-1,2 dianteisoheptadecanoylglycerol <=> Anteisoheptadecanoyllipoteichoic acid (n=24), linked, unsubstituted + 24 CMP + 24 proton  (cytosol)
   Genes: unknown gene

39. Anteisoheptadecanoyl-lipoteichoic acid synthesis n=24 linked glucose substituted
   Anteisoheptadecanoyllipoteichoic acid (n=24), linked, unsubstituted + 24 UDPglucose <=> Anteisoheptadecanoyllipoteichoic acid (n=24), linked, glucose substituted + 24 proton + 24 UDP  (cytosol)
   Genes: unknown gene

40. Anteisoheptadecanoyl-lipoteichoic acid synthesis n=24 unlinked D-alanine substituted
   Anteisoheptadecanoyllipoteichoic acid (n=24), linked, unsubstituted + 24 D-alanine + 24 ATP => Anteisoheptadecanoyllipoteichoic acid (n=24), linked, D-alanine substituted + 24 AMP + 24 Water + 24 Diphosphate  (cytosol)
   Genes: g.27005.CDS.1362

41. anteisoheptadecanoyl-lipoteichoic acid synthesis (n=24), linked, N-acetylglucosamine substituted
   Anteisoheptadecanoyllipoteichoic acid (n=24), linked, unsubstituted + 24 UDP-N-acetyl-alpha-D-glucosamine(2-) <=> Anteisoheptadecanoyllipoteichoic acid (n=24), linked, N-acetyl-D-glucosamine + 24 proton + 24 UDP  (cytosol)
   Genes: g.27005.CDS.425

42. Myristoyl-lipoteichoic acid synthesis n=24 unlinked D-alanine substituted
   24 D-alanine + 24 ATP + Myristoyllipoteichoic acid (n=24), linked, unsubstituted => 24 AMP + 24 Water + Myristoyllipoteichoic acid (n=24), linked, D-alanine substituted + 24 Diphosphate  (cytosol)
   Genes: g.27005.CDS.1362

43. Palmitoyl-lipoteichoic acid synthesis n=24 unlinked D-alanine substituted
   24 D-alanine + 24 ATP + Palmitoyllipoteichoic acid (n=24), linked, unsubstituted => 24 AMP + 24 Water + Palmitoyllipoteichoic acid (n=24), linked, D-alanine substituted + 24 Diphosphate  (cytosol)
   Genes: g.27005.CDS.1362

44. Anteisopentadecanoyl-lipoteichoic acid synthesis n=24 unlinked D-alanine substituted
   Anteisopentadecanoyllipoteichoic acid (n=24), linked, unsubstituted + 24 D-alanine + 24 ATP => Anteisopentadecanoyllipoteichoic acid (n=24), linked, D-alanine substituted + 24 AMP + 24 Water + 24 Diphosphate  (cytosol)
   Genes: g.27005.CDS.1362

45. Isotetradecanoyl-lipoteichoic acid synthesis n=24 unlinked D-alanine substituted
   24 D-alanine + 24 ATP + Isotetradecanoyllipoteichoic acid (n=24), linked, unsubstituted => 24 AMP + 24 Water + Isotetradecanoyllipoteichoic acid (n=24), linked, D-alanine substituted + 24 Diphosphate  (cytosol)
   Genes: g.27005.CDS.1362

46. Isopentadecanoyl-lipoteichoic acid synthesis n=24 unlinked D-alanine substituted
   24 D-alanine + 24 ATP + Isopentadecanoyllipoteichoic acid (n=24), linked, unsubstituted => 24 AMP + 24 Water + Isopentadecanoyllipoteichoic acid (n=24), linked, D-alanine substituted + 24 Diphosphate  (cytosol)
   Genes: g.27005.CDS.1362

47. Isohexadecanoyl-lipoteichoic acid synthesis n=24 unlinked D-alanine substituted
   24 D-alanine + 24 ATP + Isohexadecanoyllipoteichoic acid (n=24), linked, unsubstituted => 24 AMP + 24 Water + Isohexadecanoyllipoteichoic acid (n=24), linked, D-alanine substituted + 24 Diphosphate  (cytosol)
   Genes: g.27005.CDS.1362

48. myristoyl-lipoteichoic acid synthesis (n=24), linked, N-acetylglucosamine substituted
   Myristoyllipoteichoic acid (n=24), linked, unsubstituted + 24 UDP-N-acetyl-alpha-D-glucosamine(2-) <=> 24 proton + Myristoyllipoteichoic acid (n=24), linked, N-acetyl-D-glucosamine + 24 UDP  (cytosol)
   Genes: g.27005.CDS.425

49. palmitoyl-lipoteichoic acid synthesis (n=24), linked, N-acetylglucosamine substituted
   Palmitoyllipoteichoic acid (n=24), linked, unsubstituted + 24 UDP-N-acetyl-alpha-D-glucosamine(2-) <=> 24 proton + Palmitoyllipoteichoic acid (n=24), linked, N-acetyl-D-glucosamine + 24 UDP  (cytosol)
   Genes: g.27005.CDS.425

50. anteisopentadecanoyl-lipoteichoic acid synthesis (n=24), linked, N-acetylglucosamine substituted
   Anteisopentadecanoyllipoteichoic acid (n=24), linked, unsubstituted + 24 UDP-N-acetyl-alpha-D-glucosamine(2-) <=> Anteisopentadecanoyllipoteichoic acid (n=24), linked, N-acetyl-D-glucosamine + 24 proton + 24 UDP  (cytosol)
   Genes: g.27005.CDS.425

51. isotetradecanoyl-lipoteichoic acid synthesis (n=24), linked, N-acetylglucosamine substituted
   Isotetradecanoyllipoteichoic acid (n=24), linked, unsubstituted + 24 UDP-N-acetyl-alpha-D-glucosamine(2-) <=> 24 proton + Isotetradecanoyllipoteichoic acid (n=24), linked, N-acetyl-D-glucosamine + 24 UDP  (cytosol)
   Genes: g.27005.CDS.425

52. isopentadecanoyl-lipoteichoic acid synthesis (n=24), linked, N-acetylglucosamine substituted
   Isopentadecanoyllipoteichoic acid (n=24), linked, unsubstituted + 24 UDP-N-acetyl-alpha-D-glucosamine(2-) <=> 24 proton + Isopentadecanoyllipoteichoic acid (n=24), linked, N-acetyl-D-glucosamine + 24 UDP  (cytosol)
   Genes: g.27005.CDS.425

53. isohexadecanoyl-lipoteichoic acid synthesis (n=24), linked, N-acetylglucosamine substituted
   Isohexadecanoyllipoteichoic acid (n=24), linked, unsubstituted + 24 UDP-N-acetyl-alpha-D-glucosamine(2-) <=> 24 proton + Isohexadecanoyllipoteichoic acid (n=24), linked, N-acetyl-D-glucosamine + 24 UDP  (cytosol)
   Genes: g.27005.CDS.425

54. UDP-N-acetylenolpyruvoylglucosamine reductase, EC 1.3.1.98
   proton + Nicotinamide adenine dinucleotide phosphate - reduced + UDP-N-acetyl-3-O-(1-carboxyvinyl)-D-glucosamine => Nicotinamide adenine dinucleotide phosphate + UDP-N-acetylmuramate  (cytosol)
   Genes: g.27005.CDS.1140

55. UDP-N-acetylmuramoyl-L-alanine synthetase, EC 6.3.2.8
   L-alanine + ATP + UDP-N-acetylmuramate => ADP + proton + hydrogenphosphate + UDP-N-acetylmuramoyl-L-alanine  (cytosol)
   Genes: g.27005.CDS.1625

56. UDP-N-acetylmuramoyl-L-alanyl-D-glutamate synthetase, EC 6.3.2.9
   ATP + D-Glutamate + UDP-N-acetylmuramoyl-L-alanine => ADP + proton + hydrogenphosphate + UDP-N-acetylmuramoyl-L-alanyl-D-glutamate  (cytosol)
   Genes: g.27005.CDS.111

57. UDP-N-acetylmuramoyl-L-alanyl-D-glutamyl-meso-2,6-diaminopimelate synthetase, EC 6.3.2.13
   meso-2,6-Diaminoheptanedioate + ATP + UDP-N-acetylmuramoyl-L-alanyl-D-glutamate => ADP + proton + hydrogenphosphate + UDP-N-acetylmuramoyl-L-alanyl-D-gamma-glutamyl-meso-2,6-diaminopimelate  (cytosol)
   Genes: unknown gene

58. UDP-N-acetylmuramoyl-L-alanyl-D-glutamyl-meso-2,6-diaminopimeloyl-D-alanyl-D-alanine synthetase, EC 6.3.2.10
   D-Alanyl-D-alanine + ATP + UDP-N-acetylmuramoyl-L-alanyl-D-gamma-glutamyl-meso-2,6-diaminopimelate => ADP + proton + hydrogenphosphate + UDP-N-acetylmuramoyl-L-alanyl-D-glutamyl-meso-2,6-diaminopimeloyl-D-alanyl-D-alanine  (cytosol)
   Genes: unknown gene

59. Undecaprenyl diphosphate synthase, EC 2.5.1, 2.5.1.31, 2.5.1.
   Farnesyl diphosphate + 8 Isopentenyl diphosphate => 8 Diphosphate + Undecaprenyl diphosphate  (cytosol)
   Genes: g.27005.CDS.1545

Genes: g.27005.CDS.425, g.27005.CDS.1310, g.27005.CDS.1758, g.27005.CDS.1362, g.27005.CDS.1030, g.27005.CDS.966, g.27005.CDS.581, 591365.3.peg.528, g.27005.CDS.1718, g.27005.CDS.104, g.27005.CDS.967, g.27005.CDS.677, g.27005.CDS.1842, g.27005.CDS.247, 591365.3.peg.1104, g.27005.CDS.211, g.27005.CDS.133, g.27005.CDS.111, g.27005.CDS.1625, g.27005.CDS.1140, g.27005.CDS.692, g.27005.CDS.1545

Subsystem: Cell wall biosynthesis